2702.104 (emmamglass/bacterialvaginosis_interactions): Tyrosine metabolism
Organism: Gardnerella vaginalis
5 reactions and 5 genes.
The model file names no subsystems; reactions are grouped by the subsystem or pathway that their identifiers have in BiGG, VMH, KEGG or MetaCyc, so a group may be only a fragment of its pathway.
Gene identifiers with a prefix, such as nop:Nos7524_1812, appear to be sequence matches in KEGG and can belong to other species.

reaction | equation | compartment | EC | gene rule | PMID
3-(4-Hydroxyphenyl)pyruvate keto-enol-isomerase | p-hydroxyphenylpyruvate → 4-Hydroxy-enol-phenylpyruvate | cytosol | 5.3.2.1 | nop:Nos7524_1812 | -
3,4-Dihydroxy-L-Phenylalanine:Oxygen 4,5-Oxidoreductase (Recyclizing) | L-Dopa + O2 → 4-(L-Alanin-3-yl)-2-hydroxy-cis,cis-muconate 6-semialdehyde + H+ | cytosol | 1.13.11.-, 1.13.11.29 | mtv:RVBD_0781 | -
5-Oxopent-3-ene-1,2,5-tricarboxylate carboxy-lyase | 5-Carboxy-2-oxohept-3-enedioate + H+ → 2-Hydroxyhepta-2,4-dienedioate + CO2 | cytosol | 4.1.1.68 | aad:TC41_0457 | -
rxn02885 | 2-Oxohept-3-enedioate ⇌ 2-Hydroxyhepta-2,4-dienedioate | cytosol | 5.3.2.M1, 5.3.3.- | aad:TC41_0457 | -
3,4-Dihydroxyphenylglycolaldehyde Reductase | 3,4-Dihydroxymandelaldehyde + NADH + H+ ⇌ 3,4-Dihydroxyphenylethyleneglycol + NAD | cytosol | 1.1.1.1 | gvg:HMPREF0421_20841 or gvg:HMPREF0421_21285 | -

Genes: nop:Nos7524_1812, mtv:RVBD_0781, aad:TC41_0457, gvg:HMPREF0421_20841, gvg:HMPREF0421_21285